Transport reactions in Homo sapiens (part 1 of 9)
Subsystem of MALME_3M (SysBioChalmers/EnzymeConstrained_humanModels), a genome-scale metabolic model of Homo sapiens. It holds 1785 reactions and 360 genes.

- (alpha-D-mannosyl)7-beta-D-mannosyl-diacetylchitobiosyl-L-asparagine, isoform B (protein) [endoplasmic reticulum] → (alpha-D-mannosyl)7-beta-D-mannosyl-diacetylchitobiosyl-L-asparagine, isoform B (protein) [Golgi apparatus]. HMR_7300, no gene assigned.
- phytanoyl-CoA [cytosol] ⇌ phytanoyl-CoA [peroxisome]. HMR_3481, encoded by SCP2.
- 3alpha,7alpha,12alpha-trihydroxy-5beta-cholestanate [cytosol] ⇌ 3alpha,7alpha,12alpha-trihydroxy-5beta-cholestanate [endoplasmic reticulum]. HMR_1619 (EC 6.2.1.7), encoded by SLC27A5. PMID 12543708.
- 3alpha,7alpha,12alpha-trihydroxy-5beta-cholestanate [cytosol] ⇌ 3alpha,7alpha,12alpha-trihydroxy-5beta-cholestanate [mitochondria]. Cholate Coenzyme A Ligase (EC 6.2.1.7), encoded by SLC27A5. PMID 12543708.
- 3alpha,7alpha,12alpha-trihydroxy-5beta-cholestanate [cytosol] + ATP [cytosol] + H2O [cytosol] → 3alpha,7alpha,12alpha-trihydroxy-5beta-cholestanate [peroxisome] + ADP [cytosol] + Pi [cytosol]. HMR_1622, encoded by ABCD3. PMID 17173541.
- 25(R)THCA-CoA [cytosol] ⇌ 25(R)THCA-CoA [mitochondria]. 7Alpha-Hydroxycholest-4-En-3-One 12Alpha-Hydroxylase (EC 1.14.13.95), encoded by CYP8B1. PMID 12543708.
- choloyl-CoA [cytosol] ⇌ choloyl-CoA [peroxisome]. HMR_1656, no gene assigned. PMID 10884298, 6469982.
- cholate [peroxisome] → cholate [cytosol]. Cholate Coenzyme A Ligase (EC 6.2.1.7), encoded by SLC27A5. PMID 12543708.
- cholate [mitochondria] → cholate [cytosol]. Cholate Coenzyme A Ligase (EC 6.2.1.7), encoded by SLC27A5. PMID 12543708.
- 5beta-cholestane-3alpha,7alpha-diol [cytosol] ⇌ 5beta-cholestane-3alpha,7alpha-diol [mitochondria]. HMR_1679, no gene assigned. PMID 12543708.
- 3alpha,7alpha-dihydroxy-5beta-cholestanate [cytosol] ⇌ 3alpha,7alpha-dihydroxy-5beta-cholestanate [mitochondria]. HMR_1694 (EC 2.3.1.176, 2.3.1.16), encoded by ACAA1 or HADHB or ACAA2. PMID 12543708.
- 3alpha,7alpha-dihydroxy-5beta-cholestanate [cytosol] ⇌ 3alpha,7alpha-dihydroxy-5beta-cholestanate [endoplasmic reticulum]. HMR_1695, no gene assigned. PMID 12543708.
- 3alpha,7alpha-dihydroxy-5beta-cholestanate [cytosol] + ATP [cytosol] + H2O [cytosol] → 3alpha,7alpha-dihydroxy-5beta-cholestanate [peroxisome] + ADP [cytosol] + Pi [cytosol]. HMR_1696, encoded by ABCD3. PMID 17173541.
- 5beta-cholestan-3alpha,7alpha,12alpha,24(S)-tetrol [cytosol] → 5beta-cholestan-3alpha,7alpha,12alpha,24(S)-tetrol [mitochondria]. HMR 1744, no gene assigned. PMID 12543708.
- 5beta-cholestan-3alpha,7alpha,24(S)-triol [cytosol] → 5beta-cholestan-3alpha,7alpha,24(S)-triol [mitochondria]. HMR 1745, no gene assigned. PMID 12543708.
- tetraHCA [mitochondria] → tetraHCA [cytosol]. HMR 1752, no gene assigned. PMID 12543708.
- 3,7,24THCA [mitochondria] → 3,7,24THCA [cytosol]. HMR 1753, no gene assigned. PMID 12543708.
- 25(R)TetraHCA-CoA [cytosol] → 25(R)TetraHCA-CoA [peroxisome]. HMR 1758, no gene assigned. PMID 12543708.
- 3,7,24THCA-CoA [cytosol] → 3,7,24THCA-CoA [peroxisome]. HMR 1759, no gene assigned. PMID 12543708.
- 27-hydroxycholesterol [cytosol] ⇌ 27-hydroxycholesterol [mitochondria]. HMR 1764, no gene assigned.
- NADH [mitochondria] + NADP+ [mitochondria] + H+ [inner mitochondria] → H+ [mitochondria] + NAD+ [mitochondria] + NADPH [mitochondria]. HMR_4271 (EC 1.6.1.1, 1.6.1.2), encoded by NNT. PMID 10216162, 12223207.
- 1-acylglycerol-chylomicron pool [extracellular] → 1-acylglycerol-chylomicron pool [cytosol]. HMR_0004, no gene assigned.
- VLDL → 10385 TAG-VLDL pool + VLDL remnant in the extracellular. HMR_0006 (EC 3.1.1.34, 3.1.1.23), encoded by MGLL or ABHD12 or SDC1 or HSPG2 or ABHD6 or LPL or GPIHBP1.
- H2O + TAG-VLDL pool → 1,2-diacylglycerol-VLDL pool + fatty acid-VLDL pool in the extracellular. HMR_0007 (EC 3.1.1.34), encoded by LPL.
- 1,2-diacylglycerol-VLDL pool + H2O → 1-acylglycerol-VLDL pool + fatty acid-VLDL pool in the extracellular. Lipoprotein Lipase (EC 3.1.1.34), encoded by LPL.
- 1-acylglycerol-VLDL pool [extracellular] → 1-acylglycerol-VLDL pool [cytosol]. HMR_0009, no gene assigned.
- VLDL remnant [extracellular] → VLDL remnant [lysosome]. HMR_5241, encoded by LDLR.
- NEFA blood pool in → 0.0048 (10Z)-heptadecenoic acid + 0.0016 (11Z,14Z)-eicosadienoic acid + 0.0016 (11Z,14Z,17Z)-eicosatrienoic acid + 0.0001 (13Z)-eicosenoic acid + 0.0001 (13Z)-octadecenoic acid + 0.0001 (13Z,16Z)-docosadienoic acid + 0.0001 (4Z,7Z,10Z,13Z,16Z)-DPA + 0.0001 (6Z,9Z)-octadecadienoic acid + 0.0001 (6Z,9Z,12Z,15Z,18Z)-TPA + 0.0001 (6Z,9Z,12Z,15Z,18Z,21Z)-THA + 0.0001 (7Z)-octadecenoic acid + 0.0001 (7Z)-tetradecenoic acid + 0.0001 (9E)-tetradecenoic acid + 0.0001 (9Z,12Z,15Z,18Z)-TTA + 0.0001 (9Z,12Z,15Z,18Z,21Z)-TPA + 0.0001 10,13,16,19-docosatetraenoic acid + 0.0001 10,13,16-docosatriynoic acid + 0.0001 12,15,18,21-tetracosatetraenoic acid + 0.0001 13,16,19-docosatrienoic acid + 0.0001 7-palmitoleic acid + 0.0001 8,11-eicosadienoic acid + 0.0001 9-eicosenoic acid + 0.0001 9-heptadecylenic acid + 0.0017 adrenic acid + 0.0137 arachidonate + 0.0007 behenic acid + 0.0005 cerotic acid + 0.0001 cis-cetoleic acid + 0.0002 cis-erucic acid + 0.0001 cis-gondoic acid + 0.0001 cis-vaccenic acid + 0.0046 DHA + 0.0025 dihomo-gamma-linolenate + 0.0019 DPA + 0.0011 eicosanoate + 0.0001 elaidate + 0.002 EPA + 0.0048 gamma-linolenate + 0.0001 henicosanoic acid + 0.0034 lauric acid + 0.0012 lignocerate + 0.071 linoleate + 0.0005 linolenate + 0.0056 margaric acid + 0.0005 mead acid + 0.0283 myristic acid + 0.0003 nervonic acid + 0.0001 nonadecylic acid + 0.3746 oleate + 0.0001 omega-3-arachidonic acid + 0.2949 palmitate + 0.0686 palmitolate + 0.003 pentadecylic acid + 0.0001 physeteric acid + 0.1031 stearate + 0.0001 stearidonic acid + 0.0002 tricosanoic acid + 0.0001 tridecylic acid + 0.0001 ximenic acid in the extracellular. HMR 0015, no gene assigned.
- (10Z)-heptadecenoic acid [extracellular] → (10Z)-heptadecenoic acid [cytosol]. HMR 0240, encoded by FABP3 or SLC27A1 or SLC27A3 or FABP7 or FABP5 or SLC27A4.
- (10Z)-heptadecenoic acid [cytosol] + ATP [cytosol] + H2O [cytosol] → (10Z)-heptadecenoic acid [extracellular] + ADP [cytosol] + Pi [cytosol]. HMR 0243, encoded by ABCA1.
- (11Z,14Z)-eicosadienoic acid [extracellular] → (11Z,14Z)-eicosadienoic acid [cytosol]. HMR 0428, encoded by FABP3 or SLC27A1 or SLC27A3 or FABP7 or FABP5 or SLC27A4.
- (11Z,14Z)-eicosadienoic acid [cytosol] + ATP [cytosol] + H2O [cytosol] → (11Z,14Z)-eicosadienoic acid [extracellular] + ADP [cytosol] + Pi [cytosol]. HMR 0431, encoded by ABCA1.
- (11Z,14Z,17Z)-eicosatrienoic acid [extracellular] → (11Z,14Z,17Z)-eicosatrienoic acid [cytosol]. HMR 0380, encoded by FABP3 or SLC27A1 or SLC27A3 or FABP7 or FABP5 or SLC27A4.
- (11Z,14Z,17Z)-eicosatrienoic acid [cytosol] + ATP [cytosol] + H2O [cytosol] → (11Z,14Z,17Z)-eicosatrienoic acid [extracellular] + ADP [cytosol] + Pi [cytosol]. HMR 0383, encoded by ABCA1.
- (13Z)-eicosenoic acid [extracellular] → (13Z)-eicosenoic acid [cytosol]. HMR 0288, encoded by FABP3 or SLC27A1 or SLC27A3 or FABP7 or FABP5 or SLC27A4.
- (13Z)-eicosenoic acid [cytosol] + ATP [cytosol] + H2O [cytosol] → (13Z)-eicosenoic acid [extracellular] + ADP [cytosol] + Pi [cytosol]. HMR 0291, encoded by ABCA1.
- (13Z)-octadecenoic acid [extracellular] → (13Z)-octadecenoic acid [cytosol]. HMR 0254, encoded by FABP3 or SLC27A1 or SLC27A3 or FABP7 or FABP5 or SLC27A4.
- (13Z)-octadecenoic acid [cytosol] + ATP [cytosol] + H2O [cytosol] → (13Z)-octadecenoic acid [extracellular] + ADP [cytosol] + Pi [cytosol]. HMR 0257, encoded by ABCA1.
- (13Z,16Z)-docosadienoic acid [extracellular] → (13Z,16Z)-docosadienoic acid [cytosol]. HMR 0432, encoded by FABP3 or SLC27A1 or SLC27A3 or FABP7 or FABP5 or SLC27A4.
- (13Z,16Z)-docosadienoic acid [cytosol] + ATP [cytosol] + H2O [cytosol] → (13Z,16Z)-docosadienoic acid [extracellular] + ADP [cytosol] + Pi [cytosol]. HMR 0435, encoded by ABCA1.
- (4Z,7Z,10Z,13Z,16Z)-DPA [extracellular] → (4Z,7Z,10Z,13Z,16Z)-DPA [cytosol]. HMR_0424, encoded by FABP3 or SLC27A1 or SLC27A3 or FABP7 or FABP5 or SLC27A4.
- (4Z,7Z,10Z,13Z,16Z)-DPA [cytosol] + ATP [cytosol] + H2O [cytosol] → (4Z,7Z,10Z,13Z,16Z)-DPA [extracellular] + ADP [cytosol] + Pi [cytosol]. HMR 0427, encoded by ABCA1.
- (6Z,9Z)-octadecadienoic acid [extracellular] → (6Z,9Z)-octadecadienoic acid [cytosol]. HMR_0274, encoded by FABP3 or SLC27A1 or SLC27A3 or FABP7 or FABP5 or SLC27A4.
- (6Z,9Z)-octadecadienoic acid [cytosol] + ATP [cytosol] + H2O [cytosol] → (6Z,9Z)-octadecadienoic acid [extracellular] + ADP [cytosol] + Pi [cytosol]. HMR 0277, encoded by ABCA1.
- (6Z,9Z,12Z,15Z,18Z)-TPA [extracellular] → (6Z,9Z,12Z,15Z,18Z)-TPA [cytosol]. HMR_0420, encoded by FABP3 or SLC27A1 or SLC27A3 or FABP7 or FABP5 or SLC27A4.
- (6Z,9Z,12Z,15Z,18Z)-TPA [cytosol] + ATP [cytosol] + H2O [cytosol] → (6Z,9Z,12Z,15Z,18Z)-TPA [extracellular] + ADP [cytosol] + Pi [cytosol]. HMR 0423, encoded by ABCA1.
- (6Z,9Z,12Z,15Z,18Z,21Z)-THA [extracellular] → (6Z,9Z,12Z,15Z,18Z,21Z)-THA [cytosol]. HMR_0372, encoded by FABP3 or SLC27A1 or SLC27A3 or FABP7 or FABP5 or SLC27A4.
- (6Z,9Z,12Z,15Z,18Z,21Z)-THA [cytosol] + ATP [cytosol] + H2O [cytosol] → (6Z,9Z,12Z,15Z,18Z,21Z)-THA [extracellular] + ADP [cytosol] + Pi [cytosol]. HMR 0375, encoded by ABCA1.
- (7Z)-octadecenoic acid [extracellular] → (7Z)-octadecenoic acid [cytosol]. HMR 0270, encoded by FABP3 or SLC27A1 or SLC27A3 or FABP7 or FABP5 or SLC27A4.
- (7Z)-octadecenoic acid [cytosol] + ATP [cytosol] + H2O [cytosol] → (7Z)-octadecenoic acid [extracellular] + ADP [cytosol] + Pi [cytosol]. HMR 0273, encoded by ABCA1.
- (7Z)-tetradecenoic acid [extracellular] → (7Z)-tetradecenoic acid [cytosol]. HMR 0203, encoded by FABP3 or SLC27A1 or SLC27A3 or FABP7 or FABP5 or SLC27A4.
- (7Z)-tetradecenoic acid [cytosol] + ATP [cytosol] + H2O [cytosol] → (7Z)-tetradecenoic acid [extracellular] + ADP [cytosol] + Pi [cytosol]. HMR 0207, encoded by ABCA1.
- (9E)-tetradecenoic acid [extracellular] → (9E)-tetradecenoic acid [cytosol]. HMR_0199, encoded by FABP3 or SLC27A1 or SLC27A3 or FABP7 or FABP5 or SLC27A4.
- (9E)-tetradecenoic acid [cytosol] + ATP [cytosol] + H2O [cytosol] → (9E)-tetradecenoic acid [extracellular] + ADP [cytosol] + Pi [cytosol]. HMR_0202, encoded by ABCA1.
- (9Z,12Z,15Z,18Z)-TTA [extracellular] → (9Z,12Z,15Z,18Z)-TTA [cytosol]. HMR_0416, encoded by FABP3 or SLC27A1 or SLC27A3 or FABP7 or FABP5 or SLC27A4.
- (9Z,12Z,15Z,18Z)-TTA [cytosol] + ATP [cytosol] + H2O [cytosol] → (9Z,12Z,15Z,18Z)-TTA [extracellular] + ADP [cytosol] + Pi [cytosol]. HMR 0419, encoded by ABCA1.
- (9Z,12Z,15Z,18Z,21Z)-TPA [extracellular] → (9Z,12Z,15Z,18Z,21Z)-TPA [cytosol]. HMR_0368, encoded by FABP3 or SLC27A1 or SLC27A3 or FABP7 or FABP5 or SLC27A4.
- (9Z,12Z,15Z,18Z,21Z)-TPA [cytosol] + ATP [cytosol] + H2O [cytosol] → (9Z,12Z,15Z,18Z,21Z)-TPA [extracellular] + ADP [cytosol] + Pi [cytosol]. HMR 0371, encoded by ABCA1.
- 10,13,16,19-docosatetraenoic acid [extracellular] → 10,13,16,19-docosatetraenoic acid [cytosol]. HMR 0388, encoded by FABP3 or SLC27A1 or SLC27A3 or FABP7 or FABP5 or SLC27A4.
- 10,13,16,19-docosatetraenoic acid [cytosol] + ATP [cytosol] + H2O [cytosol] → 10,13,16,19-docosatetraenoic acid [extracellular] + ADP [cytosol] + Pi [cytosol]. HMR 0391, encoded by ABCA1.
- 10,13,16-docosatriynoic acid [extracellular] → 10,13,16-docosatriynoic acid [cytosol]. HMR 0436, encoded by FABP3 or SLC27A1 or SLC27A3 or FABP7 or FABP5 or SLC27A4.
- 10,13,16-docosatriynoic acid [cytosol] + ATP [cytosol] + H2O [cytosol] → 10,13,16-docosatriynoic acid [extracellular] + ADP [cytosol] + Pi [cytosol]. HMR 0439, encoded by ABCA1.
- 12,15,18,21-tetracosatetraenoic acid [extracellular] → 12,15,18,21-tetracosatetraenoic acid [cytosol]. HMR 0392, encoded by FABP3 or SLC27A1 or SLC27A3 or FABP7 or FABP5 or SLC27A4.
- 12,15,18,21-tetracosatetraenoic acid [cytosol] + ATP [cytosol] + H2O [cytosol] → 12,15,18,21-tetracosatetraenoic acid [extracellular] + ADP [cytosol] + Pi [cytosol]. HMR 0395, encoded by ABCA1.
- 13,16,19-docosatrienoic acid [extracellular] → 13,16,19-docosatrienoic acid [cytosol]. HMR 0384, encoded by FABP3 or SLC27A1 or SLC27A3 or FABP7 or FABP5 or SLC27A4.
- 13,16,19-docosatrienoic acid [cytosol] + ATP [cytosol] + H2O [cytosol] → 13,16,19-docosatrienoic acid [extracellular] + ADP [cytosol] + Pi [cytosol]. HMR 0387, encoded by ABCA1.
- 7-palmitoleic acid [extracellular] → 7-palmitoleic acid [cytosol]. HMR 0232, encoded by FABP3 or SLC27A1 or SLC27A3 or FABP7 or FABP5 or SLC27A4.
- 7-palmitoleic acid [cytosol] + ATP [cytosol] + H2O [cytosol] → 7-palmitoleic acid [extracellular] + ADP [cytosol] + Pi [cytosol]. HMR 0235, encoded by ABCA1.
- 8,11-eicosadienoic acid [extracellular] → 8,11-eicosadienoic acid [cytosol]. HMR 0300, encoded by FABP3 or SLC27A1 or SLC27A3 or FABP7 or FABP5 or SLC27A4.
- 8,11-eicosadienoic acid [cytosol] + ATP [cytosol] + H2O [cytosol] → 8,11-eicosadienoic acid [extracellular] + ADP [cytosol] + Pi [cytosol]. HMR 0303, encoded by ABCA1.
- 9-eicosenoic acid [extracellular] → 9-eicosenoic acid [cytosol]. HMR 0296, encoded by FABP3 or SLC27A1 or SLC27A3 or FABP7 or FABP5 or SLC27A4.
- 9-eicosenoic acid [cytosol] + ATP [cytosol] + H2O [cytosol] → 9-eicosenoic acid [extracellular] + ADP [cytosol] + Pi [cytosol]. HMR 0299, encoded by ABCA1.
- 9-heptadecylenic acid [extracellular] → 9-heptadecylenic acid [cytosol]. HMR 0244, encoded by FABP3 or SLC27A1 or SLC27A3 or FABP7 or FABP5 or SLC27A4.
- 9-heptadecylenic acid [cytosol] + ATP [cytosol] + H2O [cytosol] → 9-heptadecylenic acid [extracellular] + ADP [cytosol] + Pi [cytosol]. HMR 0247, encoded by ABCA1.
- adrenic acid [extracellular] → adrenic acid [cytosol]. HMR_0412, encoded by FABP3 or SLC27A1 or SLC27A3 or FABP7 or FABP5 or SLC27A4.
- adrenic acid [cytosol] + ATP [cytosol] + H2O [cytosol] → ADP [cytosol] + adrenic acid [extracellular] + Pi [cytosol]. HMR 0415, encoded by ABCA1.
- adrenic acid [extracellular] + Na+ [extracellular] → adrenic acid [cytosol] + Na+ [cytosol]. HMR_8944 (EC 6.2.1.-), encoded by SLC27A1 or SLC27A3 or SLC27A4.
- arachidonate [extracellular] → arachidonate [cytosol]. HMR_0408, encoded by FABP3 or SLC27A1 or SLC27A3 or FABP7 or FABP5 or SLC27A4. PMID 12883891, 12856180, 11023036, 1554704, 18021224, 4553030, 793184, 8725559, 8781017, 12739169.
- arachidonate [cytosol] + ATP [cytosol] + H2O [cytosol] → ADP [cytosol] + arachidonate [extracellular] + Pi [cytosol]. HMR_0411, encoded by ABCA1. PMID 16858612.
- arachidonate [extracellular] + Na+ [extracellular] → arachidonate [cytosol] + Na+ [cytosol]. HMR_8943 (EC 6.2.1.-), encoded by SLC27A1 or SLC27A3 or SLC27A4.
- arachidonate [cytosol] + ATP [cytosol] + H2O [cytosol] → ADP [cytosol] + arachidonate [extracellular] + H+ [cytosol] + Pi [cytosol]. ATP-Binding Cassette (ABC) Tcdb:3.A.1.211.1 (EC 1.3.3.6), encoded by ABCA1. PMID 16858612.
- arachidonate [extracellular] + ATP [cytosol] + CoA [cytosol] → AMP [cytosol] + arachidonyl-CoA [cytosol] + PPi [cytosol]. Arachidonate (N-C18:1) Transport by FATP, encoded by SLC27A1 or SLC27A4.
- arachidonyl-CoA [cytosol] + ATP [cytosol] + H2O [cytosol] → ADP [cytosol] + arachidonyl-CoA [peroxisome] + Pi [cytosol]. HMR_3014, encoded by IDH3G or PDZD4 or ABCD1 or SLC6A8 or PNCK or DUSP9 or SSR4 or SRPK3 or BCAP31 or PLXNB3 or L1CAM. PMID 18619829.
- arachidonyl-CoA [cytosol] + ATP [cytosol] + H2O [cytosol] → ADP [cytosol] + arachidonyl-CoA [peroxisome] + H+ [cytosol] + Pi [cytosol]. ATP-Binding Cassette (ABC) Tcdb:3.A.1.203.3, encoded by ABCD1. PMID 18619829.
- arachidonate [cytosol] + ATP [cytosol] + H2O [cytosol] → ADP [cytosol] + arachidonate [peroxisome] + H+ [cytosol] + Pi [cytosol]. ATP-Binding Cassette (ABC) Tcdb:3.A.1.203.3, encoded by ABCD1. PMID 18619829.
- behenic acid [extracellular] → behenic acid [cytosol]. HMR_0312, encoded by FABP3 or SLC27A1 or SLC27A3 or FABP7 or FABP5 or SLC27A4.
- ATP [cytosol] + behenic acid [cytosol] + H2O [cytosol] → ADP [cytosol] + behenic acid [extracellular] + Pi [cytosol]. HMR 0317, encoded by ABCA1.
- cerotic acid [extracellular] → cerotic acid [cytosol]. HMR_0340, encoded by FABP3 or SLC27A1 or SLC27A3 or FABP7 or FABP5 or SLC27A4.
- ATP [cytosol] + cerotic acid [cytosol] + H2O [cytosol] → ADP [cytosol] + cerotic acid [extracellular] + Pi [cytosol]. HMR 0343, encoded by ABCA1.
- cis-cetoleic acid [extracellular] → cis-cetoleic acid [cytosol]. HMR 0322, encoded by FABP3 or SLC27A1 or SLC27A3 or FABP7 or FABP5 or SLC27A4.
- ATP [cytosol] + cis-cetoleic acid [cytosol] + H2O [cytosol] → ADP [cytosol] + cis-cetoleic acid [extracellular] + Pi [cytosol]. HMR 0325, encoded by ABCA1.
- cis-erucic acid [extracellular] → cis-erucic acid [cytosol]. HMR_0318, encoded by FABP3 or SLC27A1 or SLC27A3 or FABP7 or FABP5 or SLC27A4.
- ATP [cytosol] + cis-erucic acid [cytosol] + H2O [cytosol] → ADP [cytosol] + cis-erucic acid [extracellular] + Pi [cytosol]. HMR 0321, encoded by ABCA1.
- cis-gondoic acid [extracellular] → cis-gondoic acid [cytosol]. HMR 0292, encoded by FABP3 or SLC27A1 or SLC27A3 or FABP7 or FABP5 or SLC27A4.
- ATP [cytosol] + cis-gondoic acid [cytosol] + H2O [cytosol] → ADP [cytosol] + cis-gondoic acid [extracellular] + Pi [cytosol]. HMR_0295, encoded by ABCA1.
- ATP [cytosol] + cis-gondoic acid [extracellular] + H2O [cytosol] → ADP [cytosol] + cis-gondoic acid [cytosol] + H+ [cytosol] + Pi [cytosol]. Transport of 11-Cis-Eicosenoate, Active, encoded by SLC27A5 or SLC27A1 or SLC27A3 or SLC27A4. PMID 16868315, 17901542, 17495600.
- cis-vaccenic acid [extracellular] → cis-vaccenic acid [cytosol]. HMR_0258, encoded by FABP3 or SLC27A1 or SLC27A3 or FABP7 or FABP5 or SLC27A4.
- ATP [cytosol] + cis-vaccenic acid [cytosol] + H2O [cytosol] → ADP [cytosol] + cis-vaccenic acid [extracellular] + Pi [cytosol]. HMR 0261, encoded by ABCA1.
- DHA [extracellular] → DHA [cytosol]. HMR_0376, encoded by FABP3 or SLC27A1 or SLC27A3 or FABP7 or FABP5 or SLC27A4.
- ATP [cytosol] + DHA [cytosol] + H2O [cytosol] → ADP [cytosol] + DHA [extracellular] + Pi [cytosol]. HMR_0379, encoded by ABCA1.
- DHA [extracellular] + Na+ [extracellular] → DHA [cytosol] + Na+ [cytosol]. HMR_8945 (EC 6.2.1.-), encoded by SLC27A1 or SLC27A3 or SLC27A4.
- dihomo-gamma-linolenate [extracellular] → dihomo-gamma-linolenate [cytosol]. HMR_0404, encoded by FABP3 or SLC27A1 or SLC27A3 or FABP7 or FABP5 or SLC27A4. PMID 12856180, 12883891, 11023036, 1554704, 18021224, 4553030, 793184, 8725559, 8781017, 12739169.
- ATP [cytosol] + dihomo-gamma-linolenate [cytosol] + H2O [cytosol] → ADP [cytosol] + dihomo-gamma-linolenate [extracellular] + Pi [cytosol]. HMR_0407, encoded by ABCA1. PMID 16858612.
- ATP [cytosol] + dihomo-gamma-linolenate [cytosol] + H2O [cytosol] → ADP [cytosol] + dihomo-gamma-linolenate [extracellular] + H+ [cytosol] + Pi [cytosol]. ATP-Binding Cassette (ABC) Tcdb:3.A.1.211.1 (EC 1.3.1.27), encoded by ABCA1. PMID 16858612.
- DPA [extracellular] → DPA [cytosol]. HMR_0364, encoded by FABP3 or SLC27A1 or SLC27A3 or FABP7 or FABP5 or SLC27A4.
- ATP [cytosol] + DPA [cytosol] + H2O [cytosol] → ADP [cytosol] + DPA [extracellular] + Pi [cytosol]. HMR 0367, encoded by ABCA1.
- eicosanoate [extracellular] → eicosanoate [cytosol]. HMR_0282, encoded by FABP3 or SLC27A1 or SLC27A3 or FABP7 or FABP5 or SLC27A4.
- ATP [cytosol] + eicosanoate [cytosol] + H2O [cytosol] → ADP [cytosol] + eicosanoate [extracellular] + Pi [cytosol]. HMR 0287, encoded by ABCA1.
- eicosanoate [extracellular] + Na+ [extracellular] → eicosanoate [cytosol] + Na+ [cytosol]. HMR_8942 (EC 6.2.1.-), encoded by SLC27A1 or SLC27A3 or SLC27A4.
- elaidate [extracellular] → elaidate [cytosol]. HMR_0266, encoded by FABP3 or SLC27A1 or SLC27A3 or FABP7 or FABP5 or SLC27A4. PMID 12856180, 12883891, 11023036, 1554704, 18021224, 4553030, 793184, 8725559, 8781017, 12739169.
- ATP [cytosol] + elaidate [cytosol] + H2O [cytosol] → ADP [cytosol] + elaidate [extracellular] + Pi [cytosol]. HMR_0269, encoded by ABCA1. PMID 16858612.
- ATP [cytosol] + elaidate [cytosol] + H2O [cytosol] → ADP [cytosol] + elaidate [extracellular] + H+ [cytosol] + Pi [cytosol]. ATP-Binding Cassette (ABC) Tcdb:3.A.1.211.1 (EC 1.3.3.6), encoded by ABCA1. PMID 16858612.
- EPA [extracellular] → EPA [cytosol]. HMR_0360, encoded by FABP3 or SLC27A1 or SLC27A3 or FABP7 or FABP5 or SLC27A4.
- ATP [cytosol] + EPA [cytosol] + H2O [cytosol] → ADP [cytosol] + EPA [extracellular] + Pi [cytosol]. HMR 0363, encoded by ABCA1.
- EPA [cytosol] ⇌ EPA [peroxisome]. HMR_2575, no gene assigned.
- EPA [cytosol] ⇌ EPA [nucleus]. HMR_2564, no gene assigned.
- EPA + H+ + NADPH + O2 → (18R)-HEPE + H2O + NADP+ in the cytosol. Prostaglandin-Endoperoxide Synthase (EC 1.14.99.1), encoded by PTGS2.
- (18R)-HEPE [cytosol] + ATP [cytosol] + H2O [cytosol] → ADP [cytosol] + H+ [cytosol] + Pi [cytosol] + (18R)-HEPE [extracellular]. Transport (ATP-Dependent) into Extracellular Space (EC 3.6.3.44), encoded by ABCC1 or ABCC4. PMID 18353444, 23945567.
- gamma-linolenate [extracellular] → gamma-linolenate [cytosol]. HMR_0400, encoded by FABP3 or SLC27A1 or SLC27A3 or FABP7 or FABP5 or SLC27A4. PMID 12883891, 12856180, 11023036, 1554704, 18021224, 4553030, 793184, 8725559, 8781017, 12739169.
- ATP [cytosol] + gamma-linolenate [cytosol] + H2O [cytosol] → ADP [cytosol] + gamma-linolenate [extracellular] + Pi [cytosol]. HMR_0403, encoded by ABCA1. PMID 16858612.
- ATP [cytosol] + gamma-linolenate [cytosol] + H2O [cytosol] → ADP [cytosol] + gamma-linolenate [extracellular] + H+ [cytosol] + Pi [cytosol]. ATP-Binding Cassette (ABC) Tcdb:3.A.1.211.1, encoded by ABCA1. PMID 16858612.
- henicosanoic acid [extracellular] → henicosanoic acid [cytosol]. HMR 0308, encoded by FABP3 or SLC27A1 or SLC27A3 or FABP7 or FABP5 or SLC27A4.
- ATP [cytosol] + H2O [cytosol] + henicosanoic acid [cytosol] → ADP [cytosol] + henicosanoic acid [extracellular] + Pi [cytosol]. HMR 0311, encoded by ABCA1.
- lauric acid [extracellular] → lauric acid [cytosol]. HMR_0187, encoded by FABP3 or SLC27A1 or SLC27A3 or FABP7 or FABP5 or SLC27A4. PMID 12856180, 12883891, 11023036, 1554704, 18021224, 4553030, 793184, 8725559, 8781017, 12739169.
- ATP [cytosol] + H2O [cytosol] + lauric acid [cytosol] → ADP [cytosol] + lauric acid [extracellular] + Pi [cytosol]. HMR_0190, encoded by CA12 or CA14 or NAE1 or ABCA1 or AP1G1 or CA5B or CA8 or CA13. PMID 16858612.
- lignocerate [extracellular] → lignocerate [cytosol]. HMR_0330, encoded by FABP3 or SLC27A1 or SLC27A3 or FABP7 or FABP5 or SLC27A4. PMID 12856180, 12883891, 11023036, 1554704, 18021224, 4553030, 793184, 8725559, 8781017, 12739169.
- ATP [cytosol] + H2O [cytosol] + lignocerate [cytosol] → ADP [cytosol] + lignocerate [extracellular] + Pi [cytosol]. HMR_0335, encoded by ABCA1. PMID 16858612.
- lignocerate [extracellular] + Na+ [extracellular] → lignocerate [cytosol] + Na+ [cytosol]. HMR_8946 (EC 6.2.1.-), encoded by SLC27A1 or SLC27A3 or SLC27A4.
- ATP [cytosol] + H2O [cytosol] + lignocerate [cytosol] → ADP [cytosol] + H+ [cytosol] + lignocerate [extracellular] + Pi [cytosol]. ATP-Binding Cassette (ABC) Tcdb:3.A.1.211.1, encoded by ABCA1. PMID 16858612.
- ATP [cytosol] + CoA [cytosol] + lignocerate [extracellular] → AMP [cytosol] + PPi [cytosol] + tetracosanoyl-CoA [cytosol]. Lignocerate Transport by FATP, encoded by SLC27A1.
- tetracosanoyl-CoA [cytosol] ⇌ tetracosanoyl-CoA [peroxisome]. HMR_3019, encoded by ABCD1.
- linoleate [extracellular] → linoleate [cytosol]. HMR_0396, encoded by FABP3 or SLC27A1 or SLC27A3 or FABP7 or FABP5 or SLC27A4. PMID 12883891, 12856180, 11023036, 1554704, 18021224, 4553030, 793184, 8725559, 8781017, 12739169.
- ATP [cytosol] + H2O [cytosol] + linoleate [cytosol] → ADP [cytosol] + linoleate [extracellular] + Pi [cytosol]. HMR_0399, encoded by ABCA1. PMID 16858612.
- ATP [cytosol] + CoA [cytosol] + linoleate [extracellular] → AMP [cytosol] + linoleoyl-CoA [cytosol] + PPi [cytosol]. Uptake of Linoleic Acid, encoded by SLC27A4. PMID 10518211, 20086080, 12856180.
- ATP [cytosol] + H2O [cytosol] + linoleoyl-CoA [cytosol] → ADP [cytosol] + linoleoyl-CoA [peroxisome] + Pi [cytosol]. HMR_3013, encoded by IDH3G or PDZD4 or ABCD1 or SLC6A8 or PNCK or DUSP9 or SSR4 or SRPK3 or BCAP31 or PLXNB3 or L1CAM. PMID 18619829.
- ATP [cytosol] + H2O [cytosol] + linoleoyl-CoA [cytosol] → ADP [cytosol] + H+ [cytosol] + linoleoyl-CoA [peroxisome] + Pi [cytosol]. ATP-Binding Cassette (ABC) Tcdb:3.A.1.203.3, encoded by ABCD1. PMID 18619829.
- ATP [cytosol] + H2O [cytosol] + linoleate [cytosol] → ADP [cytosol] + H+ [cytosol] + linoleate [extracellular] + Pi [cytosol]. ATP-Binding Cassette (ABC) Tcdb:3.A.1.211.1 (EC 1.3.3.6), encoded by ABCA1. PMID 16858612.
- cholesterol-ester pool [extracellular] → cholesterol-ester pool [lysosome]. HMR 0019, encoded by SCARB1.
- valeric acid [extracellular] ⇌ valeric acid [cytosol]. HMR 0164, encoded by FABP3 or SLC27A1 or SLC27A3 or FABP7 or FABP5 or SLC27A4.
- hexanoic acid [extracellular] ⇌ hexanoic acid [cytosol]. HMR 0167, encoded by FABP3 or SLC27A1 or SLC27A3 or FABP7 or FABP5 or SLC27A4.
- heptylic acid [extracellular] ⇌ heptylic acid [cytosol]. HMR 0170, encoded by FABP3 or SLC27A1 or SLC27A3 or FABP7 or FABP5 or SLC27A4.
- octanoic acid [extracellular] ⇌ octanoic acid [cytosol]. HMR_0173, encoded by FABP3 or SLC27A1 or SLC27A3 or FABP7 or FABP5 or SLC27A4.
- nonanoic acid [extracellular] ⇌ nonanoic acid [cytosol]. HMR 0176, encoded by FABP3 or SLC27A1 or SLC27A3 or FABP7 or FABP5 or SLC27A4.
- undecylic acid [extracellular] ⇌ undecylic acid [cytosol]. HMR 0183, encoded by FABP3 or SLC27A1 or SLC27A3 or FABP7 or FABP5 or SLC27A4.
- phytanic acid [extracellular] → phytanic acid [cytosol]. HMR_0440, no gene assigned.
- phytanic acid [cytosol] → phytanic acid [peroxisome]. HMR 3478, no gene assigned.
- ATP [cytosol] + bile-PC pool [cytosol] + H2O [cytosol] → ADP [cytosol] + bile-PC pool [extracellular] + Pi [cytosol]. HMR_0470, encoded by ABCB4. PMID 12663868, 16622704, 17404808.
- glucosylceramide pool [cytosol] ⇌ glucosylceramide pool [extracellular]. HMR 0770, encoded by GLTP.
- D-lactate [extracellular] + H+ [extracellular] → D-lactate [cytosol] + H+ [cytosol]. HMR_3858, encoded by SLC16A6 or SLC16A3 or SLC16A1 or SLC16A4 or SLC16A5.
- D-lactate [cytosol] + H+ [cytosol] ⇌ D-lactate [mitochondria] + H+ [mitochondria]. HMR_8513, encoded by SLC16A1.
- O2- [cytosol] ⇌ O2- [extracellular]. HMR_3959, no gene assigned.
- fructose [cytosol] ⇌ fructose [extracellular]. HMR_4321, encoded by SLC2A11 or SLC2A8. PMID 12750891.
- 4-aminobutyrate [extracellular] + 2 Na+ [extracellular] → 4-aminobutyrate [cytosol] + 2 Na+ [cytosol]. HMR_4691, encoded by SLC6A12.
- 4-aminobutyrate [cytosol] ⇌ 4-aminobutyrate [mitochondria]. HMR_4692, no gene assigned.
- 4-aminobutyrate [extracellular] + chloride [extracellular] + Na+ [extracellular] ⇌ 4-aminobutyrate [cytosol] + chloride [cytosol] + Na+ [cytosol]. GABA Transport by Bgt, encoded by SLC6A12.
- chloride [cytosol] + K+ [cytosol] → chloride [extracellular] + K+ [extracellular]. HMR_5990, encoded by SLC12A7 or SLC12A4 or SLC12A5 or SLC12A6. PMID 12739168, 8663127.
- 2 chloride [extracellular] + K+ [extracellular] + Na+ [extracellular] → 2 chloride [cytosol] + K+ [cytosol] + Na+ [cytosol]. HMR_4956, encoded by SLC12A2. PMID 12739168, 8640224.
- chloride [cytosol] + H+ [cytosol] + HCO3- [extracellular] + Na+ [extracellular] ⇌ chloride [extracellular] + H+ [extracellular] + HCO3- [cytosol] + Na+ [cytosol]. Bicarbonate Transport (HCl/ (Hcl/NaHCO3 Exchange), encoded by SLC4A8. PMID 14722772.
- chloride [extracellular] + 2 Na+ [extracellular] + taurine [extracellular] → chloride [cytosol] + 2 Na+ [cytosol] + taurine [cytosol]. HMR_5454, encoded by SLC6A6. PMID 12719981.
- betaine [extracellular] + chloride [extracellular] + Na+ [extracellular] ⇌ betaine [cytosol] + chloride [cytosol] + Na+ [cytosol]. Betaine Transport by Bgt, encoded by SLC6A12.
- taurine [cytosol] ⇌ taurine [peroxisome]. HMR_4986, encoded by SLC6A6.
- Na+ [cytosol] + taurine [cytosol] ⇌ Na+ [peroxisome] + taurine [peroxisome]. HMR_5452, encoded by SLC6A6.
- chloride [extracellular] + HCO3- [cytosol] → chloride [cytosol] + HCO3- [extracellular]. HMR_6525, encoded by CELSR3 or SLC26A4 or SLC4A3 or SLC4A2.
- acetylcholine [extracellular] + HCO3- [cytosol] + S-glutathionyl-ethacrynic acid [cytosol] ⇌ acetylcholine [cytosol] + HCO3- [extracellular] + S-glutathionyl-ethacrynic acid [extracellular]. HMR_1906, encoded by SLC7A9. PMID 14579113.
- HCO3- [cytosol] + S-glutathionyl-2-4-dinitrobenzene [cytosol] + sulfoglycolithocholate [extracellular] ⇌ HCO3- [extracellular] + S-glutathionyl-2-4-dinitrobenzene [extracellular] + sulfoglycolithocholate [cytosol]. HMR_6087, encoded by SLCO1A2 and SLCO1B3. PMID 11076394, 11076396, 14579113.
- HCO3- [cytosol] + reverse triiodthyronine [extracellular] + S-glutathionyl-2-4-dinitrobenzene [cytosol] ⇌ HCO3- [extracellular] + reverse triiodthyronine [cytosol] + S-glutathionyl-2-4-dinitrobenzene [extracellular]. HMR_6118, encoded by SLCO1A2 and SLCO1B3. PMID 14579113, 11076396.
- estrone 3-sulfate [extracellular] + glutathionyl-leukotriene C4 [cytosol] + HCO3- [cytosol] ⇌ estrone 3-sulfate [cytosol] + glutathionyl-leukotriene C4 [extracellular] + HCO3- [extracellular]. HMR_6130, encoded by SLCO1B1. PMID 14579113, 11076396.
- estrone 3-sulfate [cytosol] ⇌ estrone 3-sulfate [endoplasmic reticulum]. HMR 7944, no gene assigned.
- HCO3- [extracellular] + taurodeoxycholate [cytosol] ⇌ HCO3- [cytosol] + taurodeoxycholate [extracellular]. Transport of Taurodeoxycholate, Antiport with Bicarbonate, no gene assigned. PMID 9334206.
- HCO3- [cytosol] + taurocholate [extracellular] → HCO3- [extracellular] + taurocholate [cytosol]. HMR_1878, encoded by SLCO4A1.
- HCO3- [cytosol] + 12-Dehydrocholic acid; 12-Oxodeoxycholic acid; 12oxo-3alpha,7alpha-Dihydroxy-5beta-cholan-24-oic acid [extracellular] ⇌ HCO3- [extracellular] + 12-Dehydrocholic acid; 12-Oxodeoxycholic acid; 12oxo-3alpha,7alpha-Dihydroxy-5beta-cholan-24-oic acid [cytosol]. 12-Dehydrocholic acid transport via bicarbonate countertransport, encoded by SLC51A. PMID 25210150, 26579438.
- ATP [cytosol] + H2O [cytosol] + 12-Dehydrocholic acid; 12-Oxodeoxycholic acid; 12oxo-3alpha,7alpha-Dihydroxy-5beta-cholan-24-oic acid [cytosol] → ADP [cytosol] + H+ [cytosol] + Pi [cytosol] + 12-Dehydrocholic acid; 12-Oxodeoxycholic acid; 12oxo-3alpha,7alpha-Dihydroxy-5beta-cholan-24-oic acid [extracellular]. 12-Dehydrocholic acid ABC bile acid transporter, encoded by ABCC2 or ABCC4. PMID 25210150, 26579438, 23506869.
- HCO3- [cytosol] + 3-Dehydrochenodeoxychollyc acid; 7oxo-3alpha-hydroxy-5beta-cholan-24-oic acid [extracellular] ⇌ HCO3- [extracellular] + 3-Dehydrochenodeoxychollyc acid; 7oxo-3alpha-hydroxy-5beta-cholan-24-oic acid [cytosol]. 3-Dehydrochenodeoxycholic acid transport via bicarbonate countertransport, encoded by SLC51A. PMID 25210150, 26579438.
- ATP [cytosol] + H2O [cytosol] + 3-Dehydrochenodeoxychollyc acid; 7oxo-3alpha-hydroxy-5beta-cholan-24-oic acid [cytosol] → ADP [cytosol] + H+ [cytosol] + Pi [cytosol] + 3-Dehydrochenodeoxychollyc acid; 7oxo-3alpha-hydroxy-5beta-cholan-24-oic acid [extracellular]. 3-Dehydrochenodeoxycholic acid ABC bile acid transporter, encoded by ABCC2 or ABCC4. PMID 25210150, 26579438, 23506869.
- HCO3- [cytosol] + 3-Dehydrocholic acid; 3oxo-7alpha,12alpha-Dihydroxy-5beta-cholan-24-oic acid [extracellular] ⇌ HCO3- [extracellular] + 3-Dehydrocholic acid; 3oxo-7alpha,12alpha-Dihydroxy-5beta-cholan-24-oic acid [cytosol]. 3-Dehydrocholic acid  transport via bicarbonate countertransport, encoded by SLC51A. PMID 25210150, 26579438.
- ATP [cytosol] + H2O [cytosol] + 3-Dehydrocholic acid; 3oxo-7alpha,12alpha-Dihydroxy-5beta-cholan-24-oic acid [cytosol] → ADP [cytosol] + H+ [cytosol] + Pi [cytosol] + 3-Dehydrocholic acid; 3oxo-7alpha,12alpha-Dihydroxy-5beta-cholan-24-oic acid [extracellular]. 3-Dehydrocholic acid  ABC bile acid transporter, encoded by ABCC2 or ABCC4. PMID 25210150, 26579438, 23506869.
- HCO3- [cytosol] + 3-dehydro-Deoxycholate [extracellular] ⇌ HCO3- [extracellular] + 3-dehydro-Deoxycholate [cytosol]. 3-dehydro-deoxycholic acid transport via bicarbonate countertransport, encoded by SLC51A. PMID 25210150, 26579438.
- ATP [cytosol] + H2O [cytosol] + 3-dehydro-Deoxycholate [cytosol] → ADP [cytosol] + H+ [cytosol] + Pi [cytosol] + 3-dehydro-Deoxycholate [extracellular]. 3-dehydro-deoxycholic acid ABC bile acid transporter, encoded by ABCC2. PMID 25210150, 26579438.
- HCO3- [cytosol] + 3-dehydro-Lithocholate [extracellular] ⇌ HCO3- [extracellular] + 3-dehydro-Lithocholate [cytosol]. 3-dehydro-lithocholic acid transport via bicarbonate countertransport, encoded by SLC51A. PMID 25210150, 26579438.
- ATP [cytosol] + H2O [cytosol] + 3-dehydro-Lithocholate [cytosol] → ADP [cytosol] + H+ [cytosol] + Pi [cytosol] + 3-dehydro-Lithocholate [extracellular]. 3-dehydro-lithocholic acid ABC bile acid transporter, encoded by ABCC2. PMID 25210150, 26579438.
- HCO3- [cytosol] + 7-Dehydrochenodeoxycholic acid; 7oxo-3alpha-hydroxy-5beta-cholan-24-oic acid [extracellular] ⇌ HCO3- [extracellular] + 7-Dehydrochenodeoxycholic acid; 7oxo-3alpha-hydroxy-5beta-cholan-24-oic acid [cytosol]. 7-Dehydrochenodeoxycholic acid transport via bicarbonate countertransport, encoded by SLC51A. PMID 25210150, 26579438.
- ATP [cytosol] + H2O [cytosol] + 7-Dehydrochenodeoxycholic acid; 7oxo-3alpha-hydroxy-5beta-cholan-24-oic acid [cytosol] → ADP [cytosol] + H+ [cytosol] + Pi [cytosol] + 7-Dehydrochenodeoxycholic acid; 7oxo-3alpha-hydroxy-5beta-cholan-24-oic acid [extracellular]. 7-Dehydrochenodeoxycholic acid ABC bile acid transporter, encoded by ABCC2 or ABCC4. PMID 25210150, 26579438, 23506869.
- HCO3- [cytosol] + 7-Dehydrocholic acid; 7-Oxodeoxycholic acid; 7oxo-3alpha,12alpha-Dihydroxy-5beta-cholan-24-oic acid [extracellular] ⇌ HCO3- [extracellular] + 7-Dehydrocholic acid; 7-Oxodeoxycholic acid; 7oxo-3alpha,12alpha-Dihydroxy-5beta-cholan-24-oic acid [cytosol]. 7-Dehydrocholic acid transport via bicarbonate countertransport, encoded by SLC51A. PMID 25210150, 26579438.
- ATP [cytosol] + H2O [cytosol] + 7-Dehydrocholic acid; 7-Oxodeoxycholic acid; 7oxo-3alpha,12alpha-Dihydroxy-5beta-cholan-24-oic acid [cytosol] → ADP [cytosol] + H+ [cytosol] + Pi [cytosol] + 7-Dehydrocholic acid; 7-Oxodeoxycholic acid; 7oxo-3alpha,12alpha-Dihydroxy-5beta-cholan-24-oic acid [extracellular]. 7-Dehydrocholic acid ABC bile acid transporter, encoded by ABCC2 or ABCC4. PMID 25210150, 26579438, 23506869.
- HCO3- [cytosol] + Cholic acid 3-sulfate [extracellular] ⇌ HCO3- [extracellular] + Cholic acid 3-sulfate [cytosol]. Cholic acid 3-sulfate transport via bicarbonate countertransport, encoded by SLCO1B3. PMID 19131563.
- ATP [cytosol] + H2O [cytosol] + Cholic acid 3-sulfate [cytosol] → ADP [cytosol] + H+ [cytosol] + Pi [cytosol] + Cholic acid 3-sulfate [extracellular]. Cholic acid 3-sulfate ABC bile acid transporter, encoded by ABCC2 or ABCG2 or ABCC4. PMID 19131563, 25210150.
- HCO3- [cytosol] + Coprostanol [extracellular] ⇌ HCO3- [extracellular] + Coprostanol [cytosol]. Coprostanol transport via bicarbonate countertransport, encoded by SLC51A. PMID 25210150, 26579438.
- ATP [cytosol] + H2O [cytosol] + Coprostanol [cytosol] → ADP [cytosol] + H+ [cytosol] + Pi [cytosol] + Coprostanol [extracellular]. Coprostanol ABC bile acid transporter, encoded by ABCC2 or ABCC4. PMID 25210150, 26579438, 23506869.
- HCO3- [cytosol] + Deoxycholic acid 3-sulfate [extracellular] ⇌ HCO3- [extracellular] + Deoxycholic acid 3-sulfate [cytosol]. Deoxycholic acid 3-sulfate transport via bicarbonate countertransport, encoded by SLCO1B3. PMID 19131563.
- ATP [cytosol] + H2O [cytosol] + Deoxycholic acid 3-sulfate [cytosol] → ADP [cytosol] + H+ [cytosol] + Pi [cytosol] + Deoxycholic acid 3-sulfate [extracellular]. Deoxycholic acid 3-sulfate ABC bile acid transporter, encoded by ABCC2 or ABCG2 or ABCC4. PMID 19131563, 25210150.
- HCO3- [cytosol] + Glycocholic acid 3-sulfate [extracellular] ⇌ HCO3- [extracellular] + Glycocholic acid 3-sulfate [cytosol]. Glycocholic acid 3-sulfate transport via bicarbonate countertransport, encoded by SLCO1B3. PMID 19131563.
- ATP [cytosol] + H2O [cytosol] + Glycocholic acid 3-sulfate [cytosol] → ADP [cytosol] + H+ [cytosol] + Pi [cytosol] + Glycocholic acid 3-sulfate [extracellular]. Glycocholic acid 3-sulfate ABC bile acid transporter, encoded by ABCC2 or ABCG2 or ABCC4. PMID 19131563, 25210150.